Galactose metabolism in Mus musculus
Subsystem of iMM1415 (ImNotaGit/MTA), a genome-scale metabolic model of Mus musculus. It holds 12 reactions and 20 genes.

1. Galactokinase, EC 2.7.1.6
   ATP C10H12N5O13P3 + D-Galactose -> ADP C10H12N5O10P2 + Alpha-D-Galactose 1-phosphate + H+  (cytosol)
   Genes: Galk1 or Galk2 or Galk2

2. Galactose 1 phosphate uridylyltransferase, EC 2.7.7.10, 2.7.7.64
   Alpha-D-Galactose 1-phosphate + H+ + UTP C9H11N2O15P3 <-> Diphosphate + UDPgalactose  (cytosol)
   Genes: Galt or Galt or Galt

3. UDPglucose 4-epimerase, EC 5.1.3.2
   UDPglucose <-> UDPgalactose  (cytosol)
   Genes: Gale or Gale

4. UDPglucose--hexose-1-phosphate uridylyltransferase, EC 2.7.7.12
   Alpha-D-Galactose 1-phosphate + UDPglucose <-> D-Glucose 1-phosphate + UDPgalactose  (cytosol)
   Genes: Galt or Galt or Galt

5. UTP-glucose-1-phosphate uridylyltransferase (irreversible), EC 2.7.7.64, 2.7.7.9
   D-Glucose 1-phosphate + H+ + UTP C9H11N2O15P3 <-> Diphosphate + UDPglucose  (cytosol)
   Genes: Ugp2 or 7359 or Ugp2

6. D-Galactose:NADP+ 1-oxidoreductase, EC 1.1.1.21
   D-Galactose + H+ + Nicotinamide adenine dinucleotide phosphate - reduced <-> Galactitol + Nicotinamide adenine dinucleotide phosphate  (cytosol)
   Genes: Akr1b1 or Akr1a1 or Akr1a1

7. Ketohexokinase (D-tagatose)
   ATP C10H12N5O13P3 + D-Tagatose -> ADP C10H12N5O10P2 + H+ + D-Tagatose-1-phosphate  (cytosol)
   Genes: Khk or Khk

8. D-Tagatose 1-phosphate D-glyceraldehyde-3-phosphate-lyase
   D-Tagatose-1-phosphate <-> Dihydroxyacetone phosphate + D-Glyceraldehyde  (cytosol)
   Genes: Aldob

9. B-galactosidase, extracellular, EC 3.2.1.108, 3.2.1.23
   H2O + Lactose C12H22O11 -> D-Galactose + D-Glucose  (extracellular space)
   Genes: Lct

10. B-galactosidase,lysosomal, EC 3.2.1.108, 3.2.1.23
   H2O + Lactose C12H22O11 -> D-Galactose + D-Glucose  (lysosome)
   Genes: (Ctsa and Glb1 and Galns and Neu1) or (Ctsa and Glb1)

11. Sucrose hydrolyzing enxyme  extracellular, EC 2.4.1.10, 2.4.1.4, 2.4.1.9
   H2O + Sucrose C12H22O11 -> D-Fructose + D-Glucose  (extracellular space)
   Genes: Sis or Mgam

12. UDPgalactose:D-glucose 4-beta-D-galactosyltransferase, Golgi apparatus, EC 2.4.1.22
   D-Glucose + UDPgalactose -> H+ + Lactose C12H22O11 + UDP C9H11N2O12P2  (Golgi apparatus)
   Genes: (Lalba and B4galt1) or B4galt2 or B4galt2